One subsystem of AGORA2 Escherichia coli KTE6, a genome-scale metabolic model of Escherichia coli KTE6, version 2.01: 20 reactions and 13 genes.

1. adenosylcobinamide-phosphate synthase, EC 6.3.1.10
   adenosyl-cobyric acid + 1-Aminopropan-2-ol + ATP -> Adenosyl cobinamide + ADP + H+ + phosphate  (cytosol)
   Genes: 1169327.3.3442.peg
   MetaNetX MNXR81553

2. Adenosyl cobinamide kinase, EC 2.7.1.156
   Adenosyl cobinamide + ATP -> Adenosyl cobinamide phosphate + ADP + H+  (cytosol)
   Genes: WCG_RS03405 or (WP_000951881.1 or WCG_RS13570)
   MetaNetX MNXR81559

3. Adenosyl cobinamide phosphate guanyltransferase, EC 2.7.1.156
   Adenosyl cobinamide phosphate + GTP + H+ -> Adenosine-GDP-cobinamide + Diphosphate  (cytosol)
   Genes: 1169327.3.4446_35.peg
   MetaNetX MNXR356

4. Adenosylcobalamin 5-phosphate synthase, EC 3.1.3.73
   Adenosine-GDP-cobinamide + N1-(alpha-D-ribosyl)-5,6-dimethylbenzimidazole -> Adenosylcobalamin + GMP + H+  (cytosol)
   Genes: 1169327.3.4445_37.peg
   MetaNetX MNXR81563

5. cob(I)alamin adenosyltransferase, EC 2.5.1.17
   ATP + Cob(I)alamin + H+ <-> Adenosylcobalamin + triphosphate(5-)  (cytosol)
   MetaNetX MNXR81874

6. Cobinamide adenyltransferase, EC 2.5.1.17
   ATP + Cobinamide + H+ <-> Adenosyl cobinamide + triphosphate(5-)  (cytosol)
   Genes: WCG_RS06640
   MetaNetX MNXR81868

7. Adenosyl cobinamide kinase (GTP), EC 2.7.1.156
   Adenosyl cobinamide + GTP -> Adenosyl cobinamide phosphate + GDP + H+  (cytosol)
   Genes: WCG_RS03405 or (WP_000951881.1 or WCG_RS13570)
   MetaNetX MNXR85460

8. adenosylcobinamide-phosphate synthase, EC 6.3.1.10
   adenosyl-cobyric acid + D-1-Aminopropan-2-ol O-phosphate + ATP -> Adenosyl cobinamide phosphate + ADP + H+ + phosphate  (cytosol)
   Genes: 1169327.3.3442.peg
   MetaNetX MNXR469

9. precorrin-4 C11-methyltransferase, EC 2.1.1.133
   S-Adenosyl-L-methionine + cobalt-precorrin 4 -> S-Adenosyl-L-homocysteine + cobalt-precorrin 5 + H+  (cytosol)
   MetaNetX MNXR68568

10. S adenosyl L methionine precorrin 1 C methyltransferase
   S-Adenosyl-L-methionine + Precorrin 1 <-> S-Adenosyl-L-homocysteine + dihydrosirohydrochlorin  (cytosol)
   Genes: WCG_RS19535
   MetaNetX MNXR6043

11. S adenosyl L methionine uroporphyrinogen III C methyltransferase
   S-Adenosyl-L-methionine + Uroporphyrinogen III <-> S-Adenosyl-L-homocysteine + H+ + Precorrin 1  (cytosol)
   Genes: WCG_RS19535
   MetaNetX MNXR5475

12. sirohydrochlorin dehydrogenase (NAD), EC 1.3.1.76, 2.1.1.107
   dihydrosirohydrochlorin + NAD+ -> H+ + NADH + sirohydrochlorin  (cytosol)
   Genes: 1169327.3.1045_1_2.peg or 1169327.3.1045_1_2.peg
   MetaNetX MNXR69898

13. sirohydrochlorin ferrochelatase, EC 2.1.1.107, 1.3.1.76, 4.99.1.4
   Fe2+ + sirohydrochlorin -> 3 H+ + Siroheme  (cytosol)
   Genes: WCG_RS19535
   MetaNetX MNXR69900

14. precorrin-5 C1-methyltransferase, EC 2.1.1.-
   S-Adenosyl-L-methionine + cobalt-precorrin 5 + H2O -> Acetaldehyde + S-Adenosyl-L-homocysteine + cobalt-precorrin 6 + H+  (cytosol)
   MetaNetX MNXR68569

15. Oxygen Independent coproporphyrinogen-III oxidase, EC 1.3.99.22
   2 S-Adenosyl-L-methionine + Coproporphyrinogen III -> 2 CO2 + 2 5-Deoxyadenosine + 2 L-methionine + Protoporphyrinogen IX  (cytosol)
   Genes: WCG_RS16710
   MetaNetX MNXR1273

16. protoporphyrinogen oxidase (anaerobic), EC 1.3.3.4
   3 Fumarate + Protoporphyrinogen IX -> Protoporphyrin + 3 Succinate  (cytosol)
   Genes: WCG_RS16785
   MetaNetX MNXR69778

17. cob(II)yrinic acid a,c-diamide reductase, EC 1.16.8.1
   2 Cob(II)yrinate a,c diamide + NADH -> 2 Cob(I)yrinate a,c diamide + H+ + NAD+  (cytosol)
   MetaNetX MNXR71302

18. cob(I)yrinic acid a,c-diamide adenosyltransferase, EC 2.5.1.17
   ATP + Cob(I)yrinate a,c diamide + H+ -> Adenosyl cobyrinate diamide + triphosphate(5-)  (cytosol)
   Genes: 1169327.3.3754_29.peg
   MetaNetX MNXR82082

19. L threonine kinase, EC 2.7.1.177
   ATP + L-threonine -> ADP + H+ + L-Threonine O-3-phosphate  (cytosol)
   MetaNetX MNXR27465

20. alpha-ribazole 5-phosphate phosphatase, EC 3.1.3.-
   N1-(5-Phospho-alpha-D-ribosyl)-5,6-dimethylbenzimidazole + H2O -> phosphate + N1-(alpha-D-ribosyl)-5,6-dimethylbenzimidazole  (cytosol)
   Genes: WCG_RS10835
   MetaNetX MNXR4671

Genes: 1169327.3.4446_35.peg, 1169327.3.3442.peg, WCG_RS03405, WP_000951881.1, WCG_RS13570, 1169327.3.4445_37.peg, WCG_RS06640, WCG_RS16710, 1169327.3.3754_29.peg, WCG_RS19535, WCG_RS16785, WCG_RS10835, 1169327.3.1045_1_2.peg

Subsystem: Vitamin B12 metabolism